Pentose phosphate pathway in Meiothermus ruber (strain ATCC 35948 / DSM 1279 / VKM B-1258 / 21)
Subsystem of Path2Models BMID000000140705, a genome-scale metabolic model of Meiothermus ruber (strain ATCC 35948 / DSM 1279 / VKM B-1258 / 21). It holds 25 reactions and 38 genes.
The model assigns no subsystems; reactions are grouped by the KEGG pathway of their KEGG reaction, so a group may be only a fragment of its pathway. Arrows are two-way because the pipeline did not curate directions.

1. D-fructose-1,6-bisphosphate D-glyceraldehyde-3-phosphate-lyase (glycerone-phosphate-forming) (MNXR2184_i), EC 4.1.2.13
   D-fructofuranose 1,6-bisphosphate(4-) ⇌ D-glyceraldehyde 3-phosphate + glycerone phosphate  (intracellular)
   Genes: Mrub_1277 or Mrub_2873 or MetaCyc_GI6U_2924_MONOMER

2. 2-dehydro-3-deoxy-D-gluconate-6-phosphate D-glyceraldehyde-3-phosphate-lyase (MNXR1488_i), EC 4.1.2.-, 4.1.2.14
   pyruvate + D-glyceraldehyde 3-phosphate ⇌ 2-dehydro-3-deoxy-6-phosphonato-D-gluconate(3-)  (intracellular)
   Genes: Mrub_0276 or MetaCyc_GI6U_280_MONOMER

3. ATP:2-dehydro-3-deoxy-D-gluconate 6-phosphotransferase (MNXR1485_i), EC 2.7.1.45
   H(+) + 2-dehydro-3-deoxy-6-phosphonato-D-gluconate(3-) + ADP ⇌ ATP + 2-dehydro-3-deoxy-D-gluconate  (intracellular)
   Genes: Mrub_0275 or MetaCyc_GI6U_279_MONOMER

4. 6-Phospho-D-gluconate hydro-lyase(2-dehydro-3-deoxy-6-phospho-D-gluconate-forming) (MNXR1874_i), EC 4.2.1.12
   H2O + 2-dehydro-3-deoxy-6-phosphonato-D-gluconate(3-) ⇌ 6-phosphonatooxy-D-gluconate  (intracellular)
   Genes: MetaCyc_GI6U_1887_MONOMER

5. 6-phospho-D-gluconate:NADP+ 2-oxidoreductase (MNXR4191_i), EC 1.1.1.43
   H(+) + 6-phospho-2-dehydro-D-gluconate(3-) + NADPH ⇌ 6-phosphonatooxy-D-gluconate + NADP(+)  (intracellular)
   Genes: MetaCyc_GI6U_2723_MONOMER

6. 6-phospho-D-gluconate:NADP+ 2-oxidoreductase (decarboxylating) (MNXR2793_i), EC 1.1.1.-, 1.1.1.44
   CO(2) + D-ribulose 5-phosphate(2-) + NADPH ⇌ 6-phosphonatooxy-D-gluconate + NADP(+)  (intracellular)
   Genes: MetaCyc_GI6U_2723_MONOMER or MetaCyc_GI6U_1343_MONOMER

7. 6-Phospho-D-glucono-1,5-lactone lactonohydrolase (MNXR4190_i), EC 3.1.1.31
   H2O + 6-O-phosphono-D-glucono-1,5-lactone ⇌ H(+) + 6-phosphonatooxy-D-gluconate  (intracellular)

8. D-glucose-6-phosphate:NADP+ 1-oxidoreductase (MNXR2456_i), EC 1.1.1.49
   H(+) + 6-O-phosphono-D-glucono-1,5-lactone + NADPH ⇌ NADP(+) + beta-D-glucose 6-phosphate(2-)  (intracellular)

9. alpha-D-Glucose 6-phosphate ketol-isomerase (MNXR6501_i), EC 5.1.3.15, 5.3.1.9
   alpha-D-glucose 6-phosphate(2-) ⇌ beta-D-glucose 6-phosphate(2-)  (intracellular)
   Genes: Mrub_2801

10. 2-deoxy-D-ribose-5-phosphate acetaldehyde-lyase (D-glyceraldehyde-3-phosphate-forming) (MNXR1794_i), EC 4.1.2.4
   D-glyceraldehyde 3-phosphate + acetaldehyde ⇌ 2-deoxy-D-ribofuranose 5-phosphate(2-)  (intracellular)
   Genes: Mrub_2232 or MetaCyc_GI6U_1306_MONOMER or MetaCyc_GI6U_2276_MONOMER

11. R02750 (MNXR34453_i), EC 2.7.1.15
   H(+) + 2-deoxy-D-ribofuranose 5-phosphate(2-) + ADP ⇌ ATP + Deoxyribose  (intracellular)
   Genes: Mrub_0200 or Mrub_0735 or Mrub_1170

12. 2-deoxy-D-ribose 1-phosphate 1,5-phosphomutase (MNXR4396_i), EC 5.4.2.7
   2-deoxy-alpha-D-ribose 1-phosphate(2-) ⇌ 2-deoxy-D-ribofuranose 5-phosphate(2-)  (intracellular)
   Genes: Mrub_2846 or MetaCyc_GI6U_2897_MONOMER

13. Sedoheptulose-7-phosphate:D-glyceraldehyde-3-phosphate glycolaldehyde transferase (MNXR56324_i), EC 2.2.1.1
   sedoheptulose 7-phosphate(2-) + D-glyceraldehyde 3-phosphate ⇌ D-xylulose 5-phosphate(2-) + D-ribose 5-phosphate  (intracellular)
   Genes: Mrub_1828 or MetaCyc_GI6U_1871_MONOMER

14. ATP:D-ribose-5-phosphate diphosphotransferase (MNXR55861_i), EC 2.7.6.1
   H(+) + AMP + 5-phosphoribosyl diphosphate ⇌ ATP + D-ribose 5-phosphate  (intracellular)
   Genes: Mrub_1053 or Mrub_2281 or MetaCyc_GI6U_1076_MONOMER or MetaCyc_GI6U_2325_MONOMER

15. D-Ribose 1,5-phosphomutase (MNXR55844_i), EC 5.4.2.2, 5.4.2.7
   alpha-D-ribose 1-phosphate(2-) ⇌ D-ribose 5-phosphate  (intracellular)
   Genes: Mrub_2846 or Mrub_2052 or MetaCyc_GI6U_2897_MONOMER

16. ATP:D-ribose 5-phosphotransferase (MNXR57089_i), EC 2.7.1.15
   H(+) + ADP + D-ribose 5-phosphate ⇌ ATP + beta-D-ribose  (intracellular)
   Genes: Mrub_0200 or Mrub_0735 or Mrub_1170

17. D-ribose-5-phosphate aldose-ketose-isomerase (MNXR55894_i), EC 5.3.1.20, 5.3.1.6
   D-ribulose 5-phosphate(2-) ⇌ D-ribose 5-phosphate  (intracellular)
   Genes: Mrub_1349 or MetaCyc_GI6U_1380_MONOMER

18. D-Ribulose-5-phosphate 3-epimerase (MNXR4653_i), EC 5.1.3.1
   D-xylulose 5-phosphate(2-) ⇌ D-ribulose 5-phosphate(2-)  (intracellular)
   Genes: Mrub_2874 or MetaCyc_GI6U_2925_MONOMER

19. D-Fructose 6-phosphate:D-glyceraldehyde-3-phosphate glycolaldehyde transferase (MNXR35646_i), EC 2.2.1.1
   D-xylulose 5-phosphate(2-) + D-erythrose 4-phosphate(2-) ⇌ D-glyceraldehyde 3-phosphate + beta-D-fructofuranose 6-phosphate(2-)  (intracellular)
   Genes: Mrub_1828 or MetaCyc_GI6U_1871_MONOMER

20. sedoheptulose-7-phosphate:D-glyceraldehyde-3-phosphate glyceronetransferase (MNXR35645_i), EC 2.2.1.2
   D-erythrose 4-phosphate(2-) + beta-D-fructofuranose 6-phosphate(2-) ⇌ sedoheptulose 7-phosphate(2-) + D-glyceraldehyde 3-phosphate  (intracellular)
   Genes: Mrub_1361 or MetaCyc_GI6U_1392_MONOMER

21. ATP:D-fructose-6-phosphate 1-phosphotransferase (MNXR39694_i), EC 2.7.1.11
   H(+) + D-fructofuranose 1,6-bisphosphate(4-) + ADP ⇌ ATP + beta-D-fructofuranose 6-phosphate(2-)  (intracellular)
   Genes: Mrub_0615 or Mrub_1639 or MetaCyc_GI6U_1304_MONOMER or MetaCyc_GI6U_627_MONOMER

22. D-Fructose-1,6-bisphosphate 1-phosphohydrolase (MNXR39683_i), EC 3.1.3.11
   H2O + D-fructofuranose 1,6-bisphosphate(4-) ⇌ beta-D-fructofuranose 6-phosphate(2-) + phosphate  (intracellular)
   Genes: Mrub_1639 or Mrub_0615 or MetaCyc_GI6U_1679_MONOMER

23. alpha-D-Glucose 6-phosphate ketol-isomerase (MNXR35757_i), EC 5.3.1.9
   beta-D-fructofuranose 6-phosphate(2-) ⇌ alpha-D-glucose 6-phosphate(2-)  (intracellular)
   Genes: Mrub_2801

24. ADP:D-fructose-6-phosphate 1-phosphotransferase (MNXR39702_i), EC 2.7.1.146
   H(+) + AMP + D-fructofuranose 1,6-bisphosphate(4-) ⇌ ADP + beta-D-fructofuranose 6-phosphate(2-)  (intracellular)
   Genes: Mrub_0615 or Mrub_1639

25. ATP:(R)-glycerate 2-phosphotransferase (MNXR2757_i), EC 2.7.1.165, 2.7.1.31
   H(+) + 2-phospho-D-glycerate + ADP ⇌ D-glycerate + ATP  (intracellular)
   Genes: MetaCyc_GI6U_1045_MONOMER